One subsystem of Skeletal Muscle ['T1(81461)'] (ACabbia/tissueModels-distance), a genome-scale metabolic model of an organism or community that the file does not name: 62 reactions and 7 genes.
The model file names no subsystems; reactions are grouped by the subsystem or pathway that their identifiers have in BiGG, VMH, KEGG or MetaCyc, so a group may be only a fragment of its pathway.

1. glucuronidated compound transport
   5alpha-Dihydrotestosterone glucuronide [cytoplasm] <=> 5alpha-Dihydrotestosterone glucuronide [endoplasmic reticulum]

2. 5 alpha dihydrotesterone intracellular transport
   17beta-hydroxy-5alpha-androstan-3-one [endoplasmic reticulum] <=> 17beta-hydroxy-5alpha-androstan-3-one [cytoplasm]

3. cholesterol precursor intracellular transport
   cholesta-5,7-dien-3beta-ol [endoplasmic reticulum] <=> cholesta-5,7-dien-3beta-ol [cytoplasm]

4. acetyl-coa transport
   acetyl-CoA(4-) [cytoplasm] <=> acetyl-CoA(4-) [endoplasmic reticulum]
   Genes: HGNC:95

5. glucuronidated compound transport (ER)
   androsterone 3-glucosiduronic acid [cytoplasm] <=> androsterone 3-glucosiduronic acid [endoplasmic reticulum]

6. androsterone intracellular transport
   androsterone [endoplasmic reticulum] <=> androsterone [cytoplasm]

7. intracellular transport
   arachidonate [cytoplasm] <=> arachidonate [endoplasmic reticulum]

8. Asn-X-Ser/Thr transport (from ER to lysosome)
   protein-linked asparagine residue (N-glycosylation site) [endoplasmic reticulum] <=> protein-linked asparagine residue (N-glycosylation site) [lysosome]

9. ADP/ATP transporter, endoplasmic reticulum, EC 2.7.4.6
   ADP(3-) [endoplasmic reticulum] + ATP(4-) [cytoplasm] <=> ADP(3-) [cytoplasm] + ATP(4-) [endoplasmic reticulum]

10. AMP/ATP transporter, endoplasmic reticulum
   AMP(2-) [endoplasmic reticulum] + ATP(4-) [cytoplasm] <=> AMP(2-) [cytoplasm] + ATP(4-) [endoplasmic reticulum]

11. ceramide transport protein
   N-acylsphingosine [cytoplasm] <=> N-acylsphingosine [endoplasmic reticulum]
   Genes: HGNC:2205

12. ceramide transport protein
   D-glucosyl-N-acylsphingosine [cytoplasm] <=> D-glucosyl-N-acylsphingosine [endoplasmic reticulum]
   Genes: HGNC:2205

13. CO2 endoplasmic reticular transport via diffusion
   CO2 [cytoplasm] <=> CO2 [endoplasmic reticulum]

14. COA transporter, endoplasmic reticulum
   coenzyme A(4-) [cytoplasm] <=> coenzyme A(4-) [endoplasmic reticulum]

15. diacylglycerol ER export
   diglyceride [endoplasmic reticulum] => diglyceride [cytoplasm]

16. estradiol intracellular transport
   17beta-estradiol [endoplasmic reticulum] <=> 17beta-estradiol [cytoplasm]

17. estrone intracellular transport
   Estrone cytosol [endoplasmic reticulum] <=> Estrone cytosol [cytoplasm]

18. FADH2 transporter, endoplasmic reticulum
   FADH2(2-) [cytoplasm] => FADH2(2-) [endoplasmic reticulum]

19. FAD transporter, endoplasmic reticulum
   FAD [endoplasmic reticulum] => FAD [cytoplasm]

20. FOR transporter, endoplasmic reticulum
   formate [cytoplasm] <=> formate [endoplasmic reticulum]

21. glucose 6-phosphate endoplasmic reticular transport via diffusion
   D-glucopyranose 6-phosphate(2-) [cytoplasm] <=> D-glucopyranose 6-phosphate(2-) [endoplasmic reticulum]
   Genes: HGNC:4061

22. glucosaminyl-acylphosphatidylinositol ER flippase
   N-acetyl-D-glucosaminylphosphatidylinositol [cytoplasm] => N-acetyl-D-glucosaminylphosphatidylinositol [endoplasmic reticulum]

23. glucose transport, endoplasmic reticulum
   D-glucopyranose [cytoplasm] <=> D-glucopyranose [endoplasmic reticulum]

24. glucuronate endoplasmic reticular transport
   D-glucuronate [cytoplasm] => D-glucuronate [endoplasmic reticulum]

25. intracellular transport
   L-glutamate(1-) [cytoplasm] <=> L-glutamate(1-) [endoplasmic reticulum]

26. glutathione transport via diffusion
   glutathionate(1-) [cytoplasm] <=> glutathionate(1-) [endoplasmic reticulum]

27. L-gulonate endoplasmic reticular export
   L-gulonate [endoplasmic reticulum] => L-gulonate [cytoplasm]

28. H2O endoplasmic reticulum transport
   H2O [cytoplasm] <=> H2O [endoplasmic reticulum]

29. palmitate ER export
   palmitate [endoplasmic reticulum] => palmitate [cytoplasm]

30. H transporter, endoplasmic reticulum
   H+ [cytoplasm] <=> H+ [endoplasmic reticulum]

31. leukotriene intracellular transport
   leukotriene A4(1-) [cytoplasm] <=> leukotriene A4(1-) [endoplasmic reticulum]

32. leukotriene intracellular transport
   leukotriene D4 [cytoplasm] <=> leukotriene D4 [endoplasmic reticulum]

33. mannose efflux from endoplasmic reticulum
   D-mannose [endoplasmic reticulum] => D-mannose [cytoplasm]

34. NADPH transporter, endoplasmic reticulum
   NADPH(4-) [cytoplasm] => NADPH(4-) [endoplasmic reticulum]

35. NADP transporter, endoplasmic reticulum
   NADP(3-) [endoplasmic reticulum] => NADP(3-) [cytoplasm]

36. O2  transport, endoplasmic reticulum
   dioxygen [cytoplasm] <=> dioxygen [endoplasmic reticulum]

37. phosphatidylethanolamine scramblase
   phosphatidylethanolamine [cytoplasm] <=> phosphatidylethanolamine [endoplasmic reticulum]

38. phosphate transport, endoplasmic reticulum
   phosphate [endoplasmic reticulum] <=> phosphate [cytoplasm]
   Genes: HGNC:4061

39. Diphosphate transporter, endoplasmic reticulum
   diphosphate(3-) [cytoplasm] <=> diphosphate(3-) [endoplasmic reticulum]

40. Utilized transport
   phosphate [endoplasmic reticulum] + diphosphate(3-) [cytoplasm] <=> phosphate [cytoplasm] + diphosphate(3-) [endoplasmic reticulum]

41. sphingosine-1-phosphate transport
   sphingosine 1-phosphate(1-) [cytoplasm] <=> sphingosine 1-phosphate(1-) [endoplasmic reticulum]

42. glucuronidated compound transport
   testosterone 17-glucosiduronic acid [cytoplasm] <=> testosterone 17-glucosiduronic acid [endoplasmic reticulum]

43. testosterone intracellular transport
   testosterone [endoplasmic reticulum] <=> testosterone [cytoplasm]

44. lipid, flip-flop intracellular transport
   7alpha,12alpha-dihydroxycholest-4-en-3-one [cytoplasm] <=> 7alpha,12alpha-dihydroxycholest-4-en-3-one [endoplasmic reticulum]

45. 27 trihydroxy cholesterol transport
   7alpha,26-dihydroxycholesterol [endoplasmic reticulum] <=> 7alpha,26-dihydroxycholesterol [cytoplasm]

46. Postulated transport reaction
   aldehydo-N-acetyl-D-mannosamine [endoplasmic reticulum] => aldehydo-N-acetyl-D-mannosamine [extracellular space]

47. Postulated transport reaction
   N-[(R)-pantothenoyl]-L-cysteinate [cytoplasm] <=> N-[(R)-pantothenoyl]-L-cysteinate [mitochondrion]

48. Transport reaction
   3alpha,7alpha-dihydroxy-5beta-cholestan-26-oic acid [cytoplasm] => 3alpha,7alpha-dihydroxy-5beta-cholestan-26-oic acid [endoplasmic reticulum]

49. Transport reaction
   3alpha,7alpha,12alpha-trihydroxy-5beta-cholestan-26-oic acid [cytoplasm] => 3alpha,7alpha,12alpha-trihydroxy-5beta-cholestan-26-oic acid [endoplasmic reticulum]

50. Transport reaction
   linoleoyl-CoA [cytoplasm] <=> linoleoyl-CoA [endoplasmic reticulum]

51. ATP-binding Cassette (ABC) TCDB:3.A.1.208.8
   taurolithocholic acid sulfate(2-) [cytoplasm] + ATP(4-) [cytoplasm] + H2O [cytoplasm] => taurolithocholic acid sulfate(2-) [extracellular space] + ADP(3-) [cytoplasm] + H+ [cytoplasm] + phosphate [cytoplasm]
   Genes: HGNC:51

52. Utilized transport
   gamma-linolenoyl-CoA(4-) [cytoplasm] <=> gamma-linolenoyl-CoA(4-) [endoplasmic reticulum]

53. transport of Farnesyl diphosphate into the endoplasmic reticulum
   2-trans,6-trans-farnesyl diphosphate(3-) [cytoplasm] <=> 2-trans,6-trans-farnesyl diphosphate(3-) [endoplasmic reticulum]

54. UDPGlcA endoplasmic reticulum transport via UMP antiport
   UDP-alpha-D-glucuronate(3-) [endoplasmic reticulum] + UMP(2-) [cytoplasm] <=> UDP-alpha-D-glucuronate(3-) [cytoplasm] + UMP(2-) [endoplasmic reticulum]
   Genes: HGNC:20800

55. UDP-Glc endoplasmic reticulum transport via CMP antiport
   UDP-D-glucose(2-) [cytoplasm] + UMP(2-) [endoplasmic reticulum] <=> UDP-D-glucose(2-) [endoplasmic reticulum] + UMP(2-) [cytoplasm]

56. Drug/Metabolite Transporter (DMT) TCDB:2.A.7.12.7
   UDP-N-acetyl-alpha-D-glucosamine(2-) [cytoplasm] + UMP(2-) [endoplasmic reticulum] => UDP-N-acetyl-alpha-D-glucosamine(2-) [endoplasmic reticulum] + UMP(2-) [cytoplasm]
   Genes: HGNC:11023

57. Mitochondrial Carrier (MC) TCDB:2.A.29.8.3
   O-acetyl-L-carnitine [endoplasmic reticulum] + (R)-carnitine [cytoplasm] <=> O-acetyl-L-carnitine [cytoplasm] + (R)-carnitine [endoplasmic reticulum]
   Genes: HGNC:1421

58. Facilitated diffusion
   (R)-carnitine [cytoplasm] + O-palmitoyl-L-carnitine [endoplasmic reticulum] <=> (R)-carnitine [endoplasmic reticulum] + O-palmitoyl-L-carnitine [cytoplasm]

59. Facilitated diffusion
   (R)-carnitine [cytoplasm] + O-palmitoleoylcarnitine [endoplasmic reticulum] <=> (R)-carnitine [endoplasmic reticulum] + O-palmitoleoylcarnitine [cytoplasm]

60. Facilitated diffusion
   (R)-carnitine [cytoplasm] + O-linoelaidylcarnitine [endoplasmic reticulum] <=> (R)-carnitine [endoplasmic reticulum] + O-linoelaidylcarnitine [cytoplasm]

61. Utilized transport
   (R)-carnitine [endoplasmic reticulum] + linoleate [cytoplasm] <=> (R)-carnitine [cytoplasm] + linoleate [endoplasmic reticulum]

62. Utilized transport
   (R)-carnitine [endoplasmic reticulum] + palmitoleate [cytoplasm] <=> (R)-carnitine [cytoplasm] + palmitoleate [endoplasmic reticulum]

Subsystem: Transport, Endoplasmic Reticular